Pentose phosphate pathway in Sulfurimonas denitrificans (strain ATCC 33889 / DSM 1251)
Subsystem of Path2Models BMID000000141216, a genome-scale metabolic model of Sulfurimonas denitrificans (strain ATCC 33889 / DSM 1251). It holds 13 reactions and 22 genes.
The model assigns no subsystems; reactions are grouped by the KEGG pathway of their KEGG reaction, so a group may be only a fragment of its pathway. Arrows are two-way because the pipeline did not curate directions.

- D-fructofuranose 1,6-bisphosphate(4-) <=> D-glyceraldehyde 3-phosphate + glycerone phosphate in the intracellular. D-fructose-1,6-bisphosphate D-glyceraldehyde-3-phosphate-lyase (glycerone-phosphate-forming) (EC 4.1.2.13), encoded by Suden_0509 or MetaCyc_GH9P_530_MONOMER. KEGG R01068, R01070.
- sedoheptulose 7-phosphate(2-) + D-glyceraldehyde 3-phosphate <=> D-xylulose 5-phosphate(2-) + D-ribose 5-phosphate in the intracellular. Sedoheptulose-7-phosphate:D-glyceraldehyde-3-phosphate glycolaldehyde transferase (EC 2.2.1.1), encoded by Suden_0181 or Suden_0338 or MetaCyc_GH9P_186_MONOMER or MetaCyc_GH9P_349_MONOMER. KEGG R01641.
- H(+) + AMP + 5-phosphoribosyl diphosphate <=> ATP + D-ribose 5-phosphate in the intracellular. ATP:D-ribose-5-phosphate diphosphotransferase (EC 2.7.6.1), encoded by Suden_1636 or MetaCyc_GH9P_1688_MONOMER. KEGG R01049.
- D-ribulose 5-phosphate(2-) <=> D-ribose 5-phosphate in the intracellular. D-ribose-5-phosphate aldose-ketose-isomerase (EC 5.3.1.20, 5.3.1.6), encoded by Suden_1116 or MetaCyc_GH9P_1160_MONOMER. KEGG R01056.
- alpha-D-ribose 1-phosphate(2-) <=> D-ribose 5-phosphate in the intracellular. D-Ribose 1,5-phosphomutase (EC 5.4.2.2, 5.4.2.7), encoded by Suden_0623. KEGG R01057.
- D-xylulose 5-phosphate(2-) <=> D-ribulose 5-phosphate(2-) in the intracellular. D-Ribulose-5-phosphate 3-epimerase (EC 5.1.3.1), encoded by Suden_1605 or MetaCyc_GH9P_1654_MONOMER. KEGG R01529.
- D-xylulose 5-phosphate(2-) + D-erythrose 4-phosphate(2-) <=> D-glyceraldehyde 3-phosphate + beta-D-fructofuranose 6-phosphate(2-) in the intracellular. D-Fructose 6-phosphate:D-glyceraldehyde-3-phosphate glycolaldehyde transferase (EC 2.2.1.1), encoded by Suden_0181 or Suden_0338 or MetaCyc_GH9P_186_MONOMER or MetaCyc_GH9P_349_MONOMER. KEGG R01067, R01830.
- D-erythrose 4-phosphate(2-) + beta-D-fructofuranose 6-phosphate(2-) <=> sedoheptulose 7-phosphate(2-) + D-glyceraldehyde 3-phosphate in the intracellular. sedoheptulose-7-phosphate:D-glyceraldehyde-3-phosphate glyceronetransferase (EC 2.2.1.2), encoded by Suden_0464 or MetaCyc_GH9P_485_MONOMER. KEGG R01827, R08575.
- H(+) + D-fructofuranose 1,6-bisphosphate(4-) + ADP <=> ATP + beta-D-fructofuranose 6-phosphate(2-) in the intracellular. ATP:D-fructose-6-phosphate 1-phosphotransferase (EC 2.7.1.11), encoded by Suden_0549 or Suden_1063 or MetaCyc_GH9P_570_MONOMER. KEGG R00756, R04779.
- H2O + D-fructofuranose 1,6-bisphosphate(4-) <=> beta-D-fructofuranose 6-phosphate(2-) + phosphate in the intracellular. D-Fructose-1,6-bisphosphate 1-phosphohydrolase (EC 3.1.3.11), encoded by Suden_1063 or Suden_0549 or MetaCyc_GH9P_1107_MONOMER. KEGG R00762, R04780.
- beta-D-fructofuranose 6-phosphate(2-) <=> alpha-D-glucose 6-phosphate(2-) in the intracellular. alpha-D-Glucose 6-phosphate ketol-isomerase (EC 5.3.1.9), encoded by Suden_1472 or MetaCyc_GH9P_1521_MONOMER. KEGG R02740.
- alpha-D-glucose 6-phosphate(2-) <=> beta-D-glucose 6-phosphate(2-) in the intracellular. alpha-D-Glucose 6-phosphate ketol-isomerase (EC 5.1.3.15, 5.3.1.9), encoded by Suden_1472 or Suden_2076. KEGG R02739.
- H(+) + AMP + D-fructofuranose 1,6-bisphosphate(4-) <=> ADP + beta-D-fructofuranose 6-phosphate(2-) in the intracellular. ADP:D-fructose-6-phosphate 1-phosphotransferase (EC 2.7.1.146), encoded by Suden_0549 or Suden_1063. KEGG R05805, R09084.